Pyruvate metabolism in Bacteroides sp HPS0048
Subsystem of AGORA2 Bacteroides sp HPS0048, a genome-scale metabolic model of Bacteroides sp HPS0048, version 2.01. It holds 14 reactions and 16 genes.

reaction | equation | compartment | EC | gene rule | PMID
ALCD19: alcohol dehydrogenase (glycerol) | D-Glyceraldehyde + proton + Nicotinamide adenine dinucleotide - reduced <-> Glycerol + Nicotinamide adenine dinucleotide | cytosol | 1.1.1.1 | HMPREF1214_RS11695 | -
ALCD4: alcohol dehydrogenase (butanol) | butanol + Nicotinamide adenine dinucleotide <-> Butanal + proton + Nicotinamide adenine dinucleotide - reduced | cytosol | 1.1.1.- | HMPREF1214_RS16810 and unknown gene | -
D_LACD: D-Lactate dehydrogenase irreversible | 2 Ferricytochrome c + D-lactate -> 2 Ferrocytochrome C + 2 proton + Pyruvate | cytosol | 1.1.2.4, 1.1.2.5 | HMPREF1214_RS16515 | -
LDH_D: D-Lactate Dehydrogenase | D-lactate + Nicotinamide adenine dinucleotide <-> proton + Nicotinamide adenine dinucleotide - reduced + Pyruvate | cytosol | 1.1.1.28 | HMPREF1214_RS16515 | -
PFL: pyruvate formate lyase | Coenzyme A + Pyruvate -> Acetyl-CoA + Formate | cytosol | 2.3.1.54 | HMPREF1214_RS19165 or (HMPREF1214_RS12980 or HMPREF1214_RS19175) | -
ACCOACL: Acetyl-CoA:carbon-dioxide ligase (ADP-forming) | Acetyl-CoA + Carboxybiotin-carboxyl-carrier protein -> Holocarboxylase (biotin covalent bound to Lys residue of apoC) + Malonyl-CoA | cytosol | 6.4.1.2 | (HMPREF1214_RS21785 or HMPREF1214_RS04160) and (HMPREF1214_RS21785 or HMPREF1214_RS04160) | -
POR4: Pyruvate-flavodoxin oxidoreductase (EC 1.2.7.-) | Acetyl-CoA + Carbon dioxide + Reduced ferredoxin <-> Coenzyme A + Oxidized ferredoxin + proton + Pyruvate | cytosol | 1.2.7.1 | HMPREF1214_RS16185 or HMPREF1214_RS15005 | -
POX: pyruvate oxidase | Water + Pyruvate + Ubiquinone-8 -> Acetate + Carbon dioxide + Ubiquinol-8 | cytosol | 1.2.2.2 | HMPREF1214_RS14320 | -
ACKr: acetate kinase | Acetate + ATP <-> Acetyl phosphate + ADP | cytosol | 2.7.2.1 | HMPREF1214_RS04615 | -
PTAr: phosphotransacetylase | Acetyl-CoA + hydrogenphosphate <-> Acetyl phosphate + Coenzyme A | cytosol | 2.3.1.8 | HMPREF1214_RS04610 | -
LDH_D2: D-lactate dehydrogenase | D-lactate + Ubiquinone-8 -> Pyruvate + Ubiquinol-8 | cytosol | 1.1.2.4 | HMPREF1214_RS16515 | -
ME2: Malic Enzyme (NADP) | L-malate + Nicotinamide adenine dinucleotide phosphate -> Carbon dioxide + Nicotinamide adenine dinucleotide phosphate - reduced + Pyruvate | cytosol | 1.1.1.40 | HMPREF1214_RS21840 | -
MGSA: Methylglyoxal Synthase | Dihydroxyacetone phosphate -> methylglyoxal + hydrogenphosphate | cytosol | 4.2.3.3 | HMPREF1214_RS22430 | -
LGTHL: Lactoylglutathione Lyase | Reduced glutathione + methylglyoxal -> (R)-S-lactoylglutathionate(1-) | cytosol | 4.4.1.5 | HMPREF1214_RS16490 | -